One subsystem of nodulatedPlant (diCenzo-Lab/011_2023_Soybean_FBA), a genome-scale metabolic model of an organism or community that the file does not name: 13 reactions and 29 genes.
The model file names no subsystems; reactions are grouped by the subsystem or pathway that their identifiers have in BiGG, VMH, KEGG or MetaCyc, so a group may be only a fragment of its pathway.

1. Bacteroid_ASP1DC
   Bacteroid_asp__L + Bacteroid_h → Bacteroid_ala_B + Bacteroid_co2  (cytosol)
   Genes: Bacteroid_blr2096

2. Bacteroid_PANTS
   Bacteroid_ala_B + Bacteroid_atp + Bacteroid_pant__R → Bacteroid_amp + Bacteroid_h + Bacteroid_pnto__R + Bacteroid_ppi  (cytosol)
   Genes: Bacteroid_blr2102 or Bacteroid_blr5162

3. Bacteroid_DPR
   Bacteroid_2dhp + Bacteroid_h + Bacteroid_nadph ⇌ Bacteroid_nadp + Bacteroid_pant__R  (cytosol)
   Genes: Bacteroid_bll0134 or Bacteroid_bll3147 or Bacteroid_bll4604 or Bacteroid_bll6396 or Bacteroid_blr0117 or Bacteroid_blr0589

4. Bacteroid_KARA1
   Bacteroid_alac + Bacteroid_h + Bacteroid_nadph ⇌ Bacteroid_23dhmb + Bacteroid_nadp  (cytosol)
   Genes: Bacteroid_bll6497

5. Bacteroid_DHAD1
   Bacteroid_23dhmb → Bacteroid_3mob + Bacteroid_h2o  (cytosol)
   Genes: Bacteroid_bll0378 or Bacteroid_bll3915 or Bacteroid_bll4536 or Bacteroid_bll4763 or Bacteroid_bll6092 or Bacteroid_blr2826

6. Bacteroid_MOHMT
   Bacteroid_3mob + Bacteroid_h2o + Bacteroid_mlthf → Bacteroid_2dhp + Bacteroid_thf  (cytosol)
   Genes: Bacteroid_blr1626 or Bacteroid_blr2101 or Bacteroid_blr4048

7. Bacteroid_PPATD
   Bacteroid_h + 2 Bacteroid_pyr → Bacteroid_alac + Bacteroid_co2  (cytosol)
   Genes: Bacteroid_bll6501 and Bacteroid_bll6503 and Bacteroid_bll6813 and (Bacteroid_bll2965 or Bacteroid_bll7231 or Bacteroid_blr4023)

8. Bacteroid_PPCDC
   Bacteroid_4ppcys + Bacteroid_h → Bacteroid_co2 + Bacteroid_pan4p  (cytosol)
   Genes: Bacteroid_bll0759

9. Bacteroid_PTPAT
   Bacteroid_atp + Bacteroid_h + Bacteroid_pan4p → Bacteroid_dpcoa + Bacteroid_ppi  (cytosol)
   Genes: Bacteroid_bll4693

10. Bacteroid_DPCOAK
   Bacteroid_atp + Bacteroid_dpcoa → Bacteroid_adp + Bacteroid_coa + Bacteroid_h  (cytosol)
   Genes: Bacteroid_blr0639

11. Bacteroid_PNTK
   Bacteroid_atp + Bacteroid_pnto__R → Bacteroid_4ppan + Bacteroid_adp + Bacteroid_h  (cytosol)
   Genes: Bacteroid_blr0656

12. Bacteroid_PPNCL2
   Bacteroid_4ppan + Bacteroid_ctp + Bacteroid_cys__L → Bacteroid_4ppcys + Bacteroid_cmp + Bacteroid_h + Bacteroid_ppi  (cytosol)
   Genes: Bacteroid_bll0759

13. Bacteroid_PPNCL3
   Bacteroid_4ppan + Bacteroid_atp + Bacteroid_cys__L → Bacteroid_4ppcys + Bacteroid_amp + Bacteroid_h + Bacteroid_ppi  (cytosol)
   Genes: Bacteroid_bll0759

Genes: Bacteroid_blr2096, Bacteroid_bll0378, Bacteroid_bll3915, Bacteroid_bll4536, Bacteroid_bll4763, Bacteroid_bll6092, Bacteroid_blr2826, Bacteroid_blr0639, Bacteroid_bll0134, Bacteroid_bll3147, Bacteroid_bll4604, Bacteroid_bll6396, Bacteroid_blr0117, Bacteroid_blr0589, Bacteroid_bll6497, Bacteroid_blr1626, Bacteroid_blr2101, Bacteroid_blr4048, Bacteroid_blr2102, Bacteroid_blr5162, Bacteroid_blr0656, Bacteroid_bll6501, Bacteroid_bll6503, Bacteroid_bll6813, Bacteroid_bll2965, Bacteroid_bll7231, Bacteroid_blr4023, Bacteroid_bll0759, Bacteroid_bll4693

Subsystem: bja00770